Cardiolipin Biosynthesis CL(a-13:0/i-21:0/i-15:0/i-13:0)[rac] (SMP0482360)

Organism: Homo sapiens
Category: Metabolite Pathway / Metabolic

Reactions among these elements:
1. Dihydroxyacetone phosphate + NADH => Glycerol 3-phosphate + NAD; catalyst: Glycerol-3-phosphate dehydrogenase [NAD(+)], cytoplasmic (GPD1)
2. Anteisotridecanoyl-CoA + Glycerol 3-phosphate => Coenzyme A + LysoPA(a-13:0/0:0); catalyst: Glycerol-3-phosphate acyltransferase (GPAM)
3. LysoPA(a-13:0/0:0) + Isoheneicosanoyl-CoA => PA(a-13:0/i-21:0) + Coenzyme A; catalyst: 1-Acyl-sn-glycerol-3-phosphate acyltransferase epsilon (AGPAT5)
4. Cytidine triphosphate + PA(a-13:0/i-21:0) => Pyrophosphate + CDP-DG(a-13:0/i-21:0); catalyst: Phosphatidate cytidylyltransferase 2 (CDS2)
5. CDP-DG(a-13:0/i-21:0) + Glycerol 3-phosphate => PGP(a-13:0/i-21:0) + Cytidine monophosphate; catalyst: CDP-diacylglycerol--glycerol-3-phosphate 3-phosphatidyltransferase, mitochondrial (PGS1)

Proteins:
Glycerol-3-phosphate dehydrogenase [NAD(+)], cytoplasmic (GPD1, P21695); 1-Acyl-sn-glycerol-3-phosphate acyltransferase epsilon (AGPAT5, Q9NUQ2); Phosphatidate cytidylyltransferase 2 (CDS2, O95674); CDP-diacylglycerol--glycerol-3-phosphate 3-phosphatidyltransferase, mitochondrial (PGS1, Q32NB8); Phosphatidylglycerophosphatase and protein-tyrosine phosphatase 1 (PTPMT1, Q8WUK0); Cardiolipin synthase (CRLS1, Q9UJA2); Glycerol-3-phosphate acyltransferase

Genes in the diagram:
GPAM

Metabolites:
Anteisotridecanoyl-CoA; CDP-DG(a-13:0/i-21:0); CDP-DG(i-15:0/i-13:0); Coenzyme A; Cytidine monophosphate; Cytidine triphosphate; Dihydroxyacetone phosphate; Glycerol 3-phosphate; Hydrogen Ion; Isoheneicosanoyl-CoA; LysoPA(a-13:0/0:0); NAD; NADH; PA(a-13:0/i-21:0); PG(16:0/16:0); PGP(a-13:0/i-21:0); Phosphate; Pyrophosphate; Water

Summary:
Cardiolipin (CL) is an important component of the inner mitochondrial membrane where it constitutes about 20% of the total lipid composition. It is essential for the optimal function of numerous enzymes that are involved in mitochondrial energy metabolism (Wikipedia). Cardiolipin biosynthesis occurs mainly in the mitochondria, but there also exists an alternative synthesis route for CDP-diacylglycerol that takes place in the endoplasmic reticulum. This second route may supplement this pathway. All membrane-localized enzymes are coloured dark green in the image. First, dihydroxyacetone phosphate (or glycerone phosphate) from glycolysis is used by the cytosolic enzyme glycerol-3-phosphate dehydrogenase [NAD(+)] to synthesize sn-glycerol 3-phosphate. Second, the mitochondrial outer membrane enzyme glycerol-3-phosphate acyltransferase esterifies an acyl-group to the sn-1 position of sn-glycerol 3-phosphate to form 1-acyl-sn-glycerol 3-phosphate (lysophosphatidic acid or LPA). Third, the enzyme 1-acyl-sn-glycerol-3-phosphate acyltransferase converts LPA into phosphatidic acid (PA or 1,2-diacyl-sn-glycerol 3-phosphate) by esterifying an acyl-group to the sn-2 position of the glycerol backbone. PA is then transferred to the inner mitochondrial membrane to continue cardiolipin synthesis. Fourth, magnesium-dependent phosphatidate cytidylyltransferase catalyzes the conversion of PA into CDP-diacylglycerol. Fifth, CDP-diacylglycerol--glycerol-3-phosphate 3-phosphatidyltransferase synthesizes phosphatidylglycerophosphate (PGP). Sixth, phosphatidylglycerophosphatase and protein-tyrosine phosphatase dephosphorylates PGP to form phosphatidylglycerol (PG). Last, cardiolipin synthase catalyzes the synthesis of cardiolipin by transferring a phosphatidyl group from a second CDP-diacylglycerol to PG. It requires a divalent metal cation cofactor.

References:
PMID 16678169, PMID 21173190, PMID 22409430, PMID 18238778, PMID 24549054, PMID 7772607, PMID 14702039, PMID 17974005